Salvage Pathways of Pyrimidine Deoxyribonucleotides (SMP0477314)

Organism: Bacteroides eggerthii 1_2_48FAA
Category: Metabolite Pathway / Metabolic
Propagated by homology from SMP0002073

Summary
The pathway begins with the introduction of deoxycytidine into the cytosol, either through a nupG symporter or a nupC symporter. Once inside it is deaminated when reacting with a water molecule, a hydrogen ion and a deoxycytidine deaminase resulting in the release of an ammonium and a deoxyuridine. Deoxyuridine can also be imported through a nupG symporter or a nupC symporter. Deoxyuridine can react with an ATP through a deoxyuridine kinase resulting in the release of a ADP , a hydrogen ion and a dUMP. Deoxyuridine can also react with a phosphate through a uracil phosphorylase resulting in the release of a uracil and a deoxy-alpha-D-ribose 1-phosphate. This compound in turn reacts with a thymine through a thymidine phosphorylase resulting in the release of a phosphate and a thymidine. Thymidine in turn reacts with an ATP through a thymidine kinase resulting in a release of an ADP, a hydrogen ion and a dTMP